Model Exported from COBRA Toolbox (hongzhonglu/yeast_GEM_multi_omics_analysis): Tryptophan metabolism
Organism: Saccharomyces cerevisiae S288C
14 reactions and 12 genes.

reaction | equation | compartment | EC | gene rule | PMID
aldehyde dehydrogenase (indole-3-acetaldehyde, NAD) | H2O + indol-3-ylacetaldehyde + NAD → 2 H+ + indole-3-acetate + NADH | cytoplasm | - | ALD4 | -
aldehyde dehydrogenase (indole-3-acetaldehyde, NADP) | H2O + indol-3-ylacetaldehyde + NADP(+) → 2 H+ + indole-3-acetate + NADPH | cytoplasm | - | ALD5 or ALD4 | -
indole-3-pyruvate decarboxylase | H+ + indole-3-pyruvate → CO2 + indol-3-ylacetaldehyde | cytoplasm | - | PDC6 or PDC1 or PDC5 | -
aldehyde dehydrogenase (indole-3-acetaldehyde, NADP) | H2O + indol-3-ylacetaldehyde + NADP(+) → 2 H+ + indole-3-acetate + NADPH | cytoplasm | - | ALD6 | -
L-tryptophan:oxygen 2,3-oxidoreductase (decyclizing) | L-tryptophan + oxygen → N-formyl-L-kynurenine | cytoplasm | - | BNA2 | -
N-formyl-L-kynurenine amidohydrolase | H2O + N-formyl-L-kynurenine → formate + H+ + L-kynurenine | cytoplasm | - | BNA7 | -
kynurenine 3-monooxygenase | H+ + L-kynurenine + NADPH + oxygen → 3-hydroxy-L-kynurenine + H2O + NADP(+) | cytoplasm | - | BNA4 | -
3-hydroxy-L-kynurenine hydrolase | 3-hydroxy-L-kynurenine + H2O → 3-hydroxyanthranilate + H+ + L-alanine | cytoplasm | - | BNA5 | -
3-hydroxyanthranilate 3,4-dioxygenase | 3-hydroxyanthranilate + oxygen → 2-amino-3-carboxymuconate-6-semialdehyde | cytoplasm | - | BNA1 | -
spontaneous 2-amino-3-carboxymuconate-6-semialdehyde to quinolinate | 2-amino-3-carboxymuconate-6-semialdehyde → H+ + H2O + quinolinate | cytoplasm | - | - | -
kynurenine aminotransferase | L-kynurenine + pyruvate ⇌ H2O + L-alanine + kynurenic acid | cytoplasm | - | BNA3 | -
spontaneous kynurenic acid to quinaldic acid | 2 H+ + NADPH + kynurenic acid → H2O + NADP(+) + quinaldic acid | cytoplasm | - | - | -
3-hydroxykynurenine aminotransferase (2-oxoglutarate) | 2-oxoglutarate + 3-hydroxy-L-kynurenine → H2O + L-glutamate + xanthurenate | cytoplasm | - | BNA3 | -
kynurenine aminotransferase (2-oxoglutarate) | 2-oxoglutarate + L-kynurenine → L-glutamate + 4-(2-aminophenyl)-2,4-dioxobutanoate | cytoplasm | - | BNA3 | -